Taurine and hypotaurine metabolism in Escherichia coli KTE160
Subsystem of AGORA2 Escherichia coli KTE160, a genome-scale metabolic model of Escherichia coli KTE160, version 2.01. It holds 3 reactions and 7 genes.

1. 3-Sulfoalanine Carboxy-Lyase (LCYSTCBOXL), EC 4.1.1.15, 4.1.1.29
   L-cysteate(1-) + H+ -> CO2 + Taurine  (cytosol)
   Genes: WP_001295380.1 or WP_000978663.1

2. L-arginine:taurine amidinotransferase (TAUAT)
   L-arginine + Taurine <-> Ornithine + Taurocyamine  (cytosol)
   Genes: WKE_RS02880 or WKE_RS22365 or WKE_RS18645 or WKE_RS10590

3. Hypotaurine:NAD+ Oxidoreductase (r0381)
   H2O + Hypotaurine + NAD+ <-> H+ + NADH + Taurine  (cytosol)
   Genes: WP_000160795.1

Genes: WP_001295380.1, WP_000978663.1, WKE_RS02880, WKE_RS22365, WKE_RS18645, WKE_RS10590, WP_000160795.1